One subsystem of 1244529.3 (emmamglass/Bacterial_Pathogens_GENRE_Database), a genome-scale metabolic model of Campylobacter fetus subsp. testudinum Sp3: 18 reactions and 18 genes.
The model file names no subsystems; reactions are grouped by the subsystem or pathway that their identifiers have in BiGG, VMH, KEGG or MetaCyc, so a group may be only a fragment of its pathway.
Identifiers like camp:CFT03427_0766 are KEGG genes, often of other species, which seem to stand in for this genome's matching genes.

1. chitobiose N-acetylglucosaminohydrolase, EC 3.2.1.52
   Chitobiose + H2O ⇌ 2 N-Acetyl-beta-D-glucosamine  (cytosol)
   Genes: camp:CFT03427_0766 or gdj:Gdia_1396

2. Phosphoglucosamine Mutase, EC 5.4.2.10
   D-Glucosamine phosphate ⇌ D-Glucosamine1-phosphate  (cytosol)
   Genes: camp:CFT03427_1663

3. Glucosamine-1-Phosphate N-Acetyltransferase, EC 2.3.1.157
   Acetyl-CoA + D-Glucosamine1-phosphate → CoA + H+ + N-Acetyl-D-glucosamine1-phosphate  (cytosol)
   Genes: camp:CFT03427_0742

4. Udp-N-Acetylglucosamine Diphosphorylase, EC 2.7.7.23
   N-Acetyl-D-glucosamine1-phosphate + UTP ⇌ PPi + UDP-N-acetylglucosamine  (cytosol)
   Genes: camp:CFT03427_0742

5. Phosphoenolpyruvate:Udp-N-Acetyl-D-Glucosamine 1-Carboxyvinyl-Transferase, EC 2.5.1.7
   UDP-N-acetylglucosamine + Phosphoenolpyruvate → UDP-N-acetylglucosamine enolpyruvate + Phosphate  (cytosol)
   Genes: camp:CFT03427_0884

6. UDP-N-acetylmuramate:NADP+ oxidoreductase, EC 1.1.1.158, 1.3.1.98
   UDP-MurNAc + NADP ⇌ NADPH + H+ + UDP-N-acetylglucosamine enolpyruvate  (cytosol)
   Genes: camp:CFT03427_0214

7. UDP-N-acetylmuramate:NADP+ oxidoreductase, EC 1.1.1.158, 1.3.1.98
   UDP-MurNAc + NAD ⇌ NADH + H+ + UDP-N-acetylglucosamine enolpyruvate  (cytosol)
   Genes: camp:CFT03427_0214

8. Udp-N-Acetylglucosamine Hydro-Lyase (Inverting; Udp-2-Acetamido-2,6-Dideoxy-Beta-L-Arabino-Hexos-4-Ulose-Forming), EC 4.2.1.115
   UDP-N-acetylglucosamine → UDP-2-acetamido-2,6-dideoxy-beta-L-arabino-4-hexulose + H2O  (cytosol)
   Genes: camp:CFT03427_1585 or gtk:GT3570_15280

9. Udp-4-Amino-4,6-Dideoxy-N-Acetyl-Beta-L-Altrosamine:2-Oxoglutarate Aminotransferase, EC 2.6.1.92
   UDP-2-acetamido-4-amino-2,4,6-trideoxy-beta-L-altrose + 2-Oxoglutarate ⇌ UDP-2-acetamido-2,6-dideoxy-beta-L-arabino-4-hexulose + L-Glutamate  (cytosol)
   Genes: psyt:DSAG12_01861 or camp:CFT03427_1526

10. rxn07474, EC 2.6.1.87, 2.6.1.92
   L-Glutamate + UDP-L-Ara4O ⇌ UDP-L-Ara4N + 2-Oxoglutarate  (cytosol)
   Genes: hpak:JT17_03390 or nsa:Nitsa_0395

11. [1,4-(N-Acetyl-beta-D-glucosaminyl)]n glycanohydrolase, EC 3.2.1.14
   H2O ⇌ N-Acetyl-D-glucosaminide  (cytosol)
   Genes: roc:HF520_08005

12. [1,4-(N-Acetyl-beta-D-glucosaminyl)]n glycanohydrolase, EC 3.2.1.14
   H2O → N-Acetyl-beta-D-glucosamine  (cytosol)
   Genes: roc:HF520_08005

13. CDP-4-dehydro-3,6-dideoxy-D-glucose:NAD+ 3-oxydoreductase, EC 1.17.1.1
   CDP-4-dehydro-3,6-dideoxy-D-glucose + H2O + NAD ⇌ CDP-4-dehydro-6-deoxy-D-glucose + NADH + H+  (cytosol)
   Genes: simp:C6571_06295

14. CDP-4-dehydro-3,6-dideoxy-D-glucose:NADP+ 3-oxydoreductase, EC 1.17.1.1
   H2O + NADP + CDP-4-dehydro-3,6-dideoxy-D-glucose ⇌ NADPH + H+ + CDP-4-dehydro-6-deoxy-D-glucose  (cytosol)
   Genes: simp:C6571_06295

15. acetyl-CoA:UDP-4-amino-4,6-dideoxy-N-acetyl-beta-L-altrosamine 4-N-acetyltransferase, EC 2.3.1.-, 2.3.1.202
   Acetyl-CoA + UDP-2-acetamido-4-amino-2,4,6-trideoxy-beta-L-altrose → UDP-2,4-bis(acetamido)-2,4,6-trideoxy-beta-L-altropyranose + CoA + H+  (cytosol)
   Genes: camp:CFT03427_1586

16. phosphoenolpyruvate:2,4-bis(acetylamino)-2,4,6-trideoxy-beta-L-altropyranose transferase (phosphate-hydrolysing, 2,7-acetylamino-transfering, 2-carboxy-2-oxoethyl-forming), EC 2.5.1.97
   2,4-Bis(acetamido)-2,4,6-trideoxy-beta-L-altropyranose + H2O + Phosphoenolpyruvate → 5,7-Bis(acetylamino)-3,5,7,9-tetradeoxy-L-glycero-alpha-L-manno-2-nonulopyranosonic acid + Phosphate  (cytosol)
   Genes: camp:CFT03427_1513

17. CTP:pseudaminate cytidylyltransferase, EC 2.7.7.81
   CTP + 5,7-Bis(acetylamino)-3,5,7,9-tetradeoxy-L-glycero-alpha-L-manno-2-nonulopyranosonic acid → CMP-5,7-diacetamido-3,5,7,9-tetradeoxy-L-glycero-alpha-L-manno-non-2-ulopyranosonate + PPi + H+  (cytosol)
   Genes: cfp:CR44_07645

18. rxn04703, EC 1.1.1.-
   UDP-N-acetyl-D-galactosamine + H2O + 2 NAD ⇌ UDP-N-acetyl-D-galactosaminuronic acid + 2 NADH + 3 H+  (cytosol)
   Genes: camp:CFT03427_1360

Genes: camp:CFT03427_0766, gdj:Gdia_1396, hpak:JT17_03390, nsa:Nitsa_0395, psyt:DSAG12_01861, camp:CFT03427_1526, camp:CFT03427_1663, roc:HF520_08005, simp:C6571_06295, camp:CFT03427_0884, camp:CFT03427_1585, gtk:GT3570_15280, camp:CFT03427_1586, camp:CFT03427_0214, camp:CFT03427_1513, cfp:CR44_07645, camp:CFT03427_0742, camp:CFT03427_1360

Subsystem: Amino sugar and nucleotide sugar metabolism